One subsystem of SRR9220361.asm1 (Gibbons-Lab/2021_microbiome_course_data), a genome-scale metabolic model of an organism or community that the file does not name: 25 reactions and 19 genes.
The model file names no subsystems; reactions are grouped by the subsystem or pathway that their identifiers have in BiGG, VMH, KEGG or MetaCyc, so a group may be only a fragment of its pathway.

reaction | equation | compartment | EC | gene rule | PMID
O acetylhomoserine  thiol  lyase | O Acetyl L homoserine + Hydrogen sulfide → Acetate + H+ + L-Homocysteine | cytosol | 2.5.1.49 | k141_194_3 | -
Metb1 (rev) | O Acetyl L homoserine + L-Cysteine ⇌ Acetate + L-Cystathionine + H+ | cytosol | 2.5.1.48 | k141_194_3 | -
Cystathionine g lyase | L-Cystathionine + H2O → 2-Oxobutanoate + L-Cysteine + Ammonium | cytosol | 4.4.1.1 | k141_194_3 or k141_6_2 | -
O-succinylhomoserine lyase (L-cysteine) | L-Cysteine + O-Succinyl-L-homoserine → L-Cystathionine + H+ + Succinate | cytosol | 2.5.1.48 | k141_194_3 or k141_6_2 | -
Cystathionine b-lyase | L-Cystathionine + H2O → L-Homocysteine + Ammonium + Pyruvate | cytosol | 4.4.1.8 | k141_194_3 or k141_206_64 or k141_6_2 or k141_94_52 | -
Adenosylhomocysteinase | S-Adenosyl-L-homocysteine + H2O ⇌ Adenosine + L-Homocysteine | cytosol | 3.3.1.1 | k141_206_13 | -
Cystathionine beta synthase | L-Homocysteine + L-Serine → L-Cystathionine + H2O | cytosol | 4.2.1.22 | k141_194_4 | -
Homocysteine S-methyltransferase | S-Adenosyl-L-methionine + L-Homocysteine → S-Adenosyl-L-homocysteine + H+ + L-Methionine | cytosol | 2.1.1.10 | k141_125_44 | -
S-adenosylhomocysteine nucleosidase | S-Adenosyl-L-homocysteine + H2O → Adenine + S-Ribosyl-L-homocysteine | cytosol | 3.2.2.9 | k141_206_13 | -
S-ribosylhomocysteine cleavage enzyme | S-Ribosyl-L-homocysteine → 4,5-dihydroxy-2,3-pentanedione + L-Homocysteine | cytosol | 4.4.1.21 | k141_194_2 | -
4,5-dihydroxy-2,3-pentanedione cyclization (spontaneous) | 4,5-dihydroxy-2,3-pentanedione → H2O + 4-hydroxy-5-methyl-3(2H)-furanone | cytosol | - | none (spontaneous) | -
MS_1 | L-Homocysteine + 5 Methyltetrahydropteroyltri L glutamate C25H36N8O12 ⇌ Tetrahydropteroyltri L glutamate C24H34N8O12 + L-Methionine | cytosol | - | k141_206_57 | -
Methionine transaminase | 4-Methylthio-2-oxobutanoate + L-Glutamate ⇌ 2-Oxoglutarate + H+ + L-Methionine | cytosol | 2.6.1.5, 2.6.1.57 | k141_194_15 | -
Methionine adenosyltransferase | ATP + H2O + L-Methionine → S-Adenosyl-L-methionine + Phosphate + Diphosphate | cytosol | 2.5.1.6 | k141_137_53 or k141_78_1 or (k141_137_53 and k141_78_1) | -
Cytosine 5 methyltransferase | S-Adenosyl-L-methionine + Cytosine ⇌ 5-Methylcytosine + S-Adenosyl-L-homocysteine + H+ | cytosol | 2.1.1.37 | - | -
Methionine g lyase | H2O + L-Methionine → 2-Oxobutanoate + Methanethiol + Ammonium | cytosol | 4.4.1.11 | k141_194_3 or k141_6_2 | -
O acetylhomoserine  thiol  lyase | O Acetyl L homoserine + Methanethiol → Acetate + H+ + L-Methionine | cytosol | 2.5.1.49 | k141_23_17 | -
O succinylhomoserine lyase  H2S | Hydrogen sulfide + O-Succinyl-L-homoserine ⇌ L-Homocysteine + Succinate + H+ | cytosol | 2.5.1.-, 2.5.1.48 | k141_194_3 | -
O-succinylhomoserine lyase (H2S) | Hydrogen sulfide + O-Succinyl-L-homoserine ⇌ H+ + L-Homocysteine + Succinate | cytosol | 2.5.1.-, 2.5.1.48 | k141_194_3 | -
Methionine synthase | 5-Methyltetrahydrofolate + L-Homocysteine → H+ + L-Methionine + 5,6,7,8-Tetrahydrofolate | cytosol | 2.1.1.13 | - | -
Acireductone dioxygenase | 1,2-Dihydroxy-5-(methylthio)pent-1-en-3-one + O2 → 4-Methylthio-2-oxobutanoate + Formate + H+ | cytosol | 1.13.11.54 | - | -
L-methionine-S-oxide reductase | L-Methionine Sulfoxide + Reduced thioredoxin → H2O + L-Methionine + Oxidized thioredoxin | cytosol | 1.8.4.13, 1.8.4.14 | k141_178_8 or k141_26_25 or k141_49_31 or k141_6_11 or k141_81_55 or k141_95_48 or (k141_178_8 and k141_95_48) or (k141_26_25 and k141_95_48) or (k141_49_31 and k141_95_48) or (k141_6_11 and k141_95_48) | -
L-methionine-R-sulfoxide reductase | L-methionine-R-sulfoxide + Reduced thioredoxin → H2O + L-Methionine + Oxidized thioredoxin | cytosol | 1.8.4.14 | k141_26_25 or k141_6_11 or k141_81_55 or k141_95_48 or (k141_26_25 and k141_95_48) or (k141_6_11 and k141_95_48) or (k141_81_55 and k141_95_48) | -
Homoserine O-succinyltransferase | L-Homoserine + Succinyl-CoA → CoA + O-Succinyl-L-homoserine | cytosol | 2.3.1.46 | - | -
O succinylhomoserine lyase  elimination   reversible | H2O + O-Succinyl-L-homoserine → 2-Oxobutanoate + H+ + Ammonium + Succinate | cytosol | 2.5.1.48, 4.2.99.9 | k141_194_3 | -

Subsystem: Methionine Metabolism